Anaplerotic Reactions in an organism or community that the file does not name
Subsystem of Vanee2010 - Genome-scale metabolic model of Cryptosporidium hominis (iNV213) (maureencarey/paradigm), a genome-scale metabolic model of an organism or community that the file does not name. It holds 5 reactions.
The model file names no subsystems; reactions are grouped by the subsystem or pathway that their identifiers have in BiGG, VMH, KEGG or MetaCyc, so a group may be only a fragment of its pathway.

reaction | equation | compartment | EC | gene rule | PMID
Malic enzyme (NAD) | mal-L + nad -> co2 + nadh + pyr | cytoplasm | 1.1.1.38, 1.1.1.39 | - | -
Malic enzyme (NADP) | mal-L + nadp -> co2 + nadph + pyr | cytoplasm | 1.1.1.40 | - | -
Inorganic diphosphatase | h2o + ppi -> h + 2 pi | cytoplasm | 3.6.1.1 | - | -
Inorganic triphosphatase | h2o + pppi -> h + pi + ppi | cytoplasm | 3.6.1.25 | - | -
Phosphoenolpyruvate carboxylase | co2 + h2o + pep -> h + oaa + pi | cytoplasm | 4.1.1.31 | - | -